AGORA2 Escherichia coli EC1845: Transport, periplasmatic (part 2 of 6)
Organism: Escherichia coli EC1845
1139 reactions.

reaction | equation | compartment | EC | gene rule | PMID
ALAGLNtex: L-alanyl-L-glutamine diffusion extracellular to periplasm | L-alanyl-L-glutamine [extracellular space] <-> L-alanyl-L-glutamine [periplasm] | several | - | - | -
ALAGLNabcpp: L-alanyl-L-glutamine transport via ABC system, periplasmatic | L-alanyl-L-glutamine [periplasm] + ATP [cytosol] + H2O [cytosol] -> ADP [cytosol] + L-alanyl-L-glutamine [cytosol] + H+ [cytosol] + phosphate [cytosol] | several | - | - | -
ALAGLUtex: L-alanyl-L-glutamate diffusion extracellular to periplasm | L-alanyl-L-glutamate [extracellular space] <-> L-alanyl-L-glutamate [periplasm] | several | - | - | -
ALAGLUabcpp: L-alanyl-L-glutamate transport via ABC system, periplasmatic | L-alanyl-L-glutamate [periplasm] + ATP [cytosol] + H2O [cytosol] -> ADP [cytosol] + L-alanyl-L-glutamate [cytosol] + H+ [cytosol] + phosphate [cytosol] | several | - | - | -
ALAGLYtex: L-alanylglycine diffusion extracellular to periplasm | L-alanylglycine [extracellular space] <-> L-alanylglycine [periplasm] | several | - | - | -
ALAGLYabcpp: L-alanylglycine transport via ABC system, periplasmatic | L-alanylglycine [periplasm] + ATP [cytosol] + H2O [cytosol] -> ADP [cytosol] + L-alanylglycine [cytosol] + H+ [cytosol] + phosphate [cytosol] | several | - | - | -
ALAHIStex: L-alanyl-L-histidine diffusion extracellular to periplasm | L-alanyl-L-histidine [extracellular space] <-> L-alanyl-L-histidine [periplasm] | several | - | - | -
ALAHISabcpp: L-alanyl-L-histidine transport via ABC system, periplasmatic | L-alanyl-L-histidine [periplasm] + ATP [cytosol] + H2O [cytosol] -> ADP [cytosol] + L-alanyl-L-histidine [cytosol] + H+ [cytosol] + phosphate [cytosol] | several | - | - | -
ALALEUtex: L-alanyl-L-leucine diffusion extracellular to periplasm | L-alanyl-L-leucine [extracellular space] <-> L-alanyl-L-leucine [periplasm] | several | - | - | -
ALALEUabcpp: L-alanyl-L-leucine transport via ABC system, periplasmatic | L-alanyl-L-leucine [periplasm] + ATP [cytosol] + H2O [cytosol] -> ADP [cytosol] + L-alanyl-L-leucine [cytosol] + H+ [cytosol] + phosphate [cytosol] | several | - | - | -
ALATHRtex: L-alanyl-L-threonine diffusion extracellular to periplasm | L-alanyl-L-threonine [extracellular space] <-> L-alanyl-L-threonine [periplasm] | several | - | - | -
ALATHRabcpp: L-alanyl-L-threonine transport via ABC system, periplasmatic | L-alanyl-L-threonine [periplasm] + ATP [cytosol] + H2O [cytosol] -> ADP [cytosol] + L-alanyl-L-threonine [cytosol] + H+ [cytosol] + phosphate [cytosol] | several | - | - | -
ALA_Dtex: D-alanine diffusion extracellular to periplasm | D-alanine [extracellular space] <-> D-alanine [periplasm] | several | - | - | -
DALAt2rpp: D-Alanine Transport via Proton Symport, periplasmatic | D-alanine [periplasm] + H+ [periplasm] <-> D-alanine [cytosol] + H+ [cytosol] | several | - | - | -
ALA_Ltex: L-alanine diffusion extracellular to periplasm | L-alanine [extracellular space] <-> L-alanine [periplasm] | several | - | - | -
ALAPAT4tepp: Transport of Alanine via Pat4, periplasmatic | L-alanine [periplasm] <-> L-alanine [cytosol] | several | - | - | -
ALAt2pp: L-alanine transport in via proton symport, periplasmatic | L-alanine [periplasm] + H+ [periplasm] -> L-alanine [cytosol] + H+ [cytosol] | several | - | - | -
ALLTNtex: Allantoin diffusion extracellular to periplasm | Allantoin [extracellular space] <-> Allantoin [periplasm] | several | - | - | -
ALLTNt2rpp: Allatoin transport in via proton symport, periplasmatic | Allantoin [periplasm] + H+ [periplasm] <-> Allantoin [cytosol] + H+ [cytosol] | several | - | - | -
ALPZ_4OH_GLCtex: 4-Hydroxyalprazolam Glucuronide diffusion extracellular to periplasm | 4-Hydroxyalprazolam Glucuronide [extracellular space] <-> 4-Hydroxyalprazolam Glucuronide [periplasm] | several | - | - | -
ALPZ_4OH_GLCt2pp: Glucuronate transport in via proton symport 4-Hydroxyalprazolam Glucuronide, periplasmatic | 4-Hydroxyalprazolam Glucuronide [periplasm] + H+ [periplasm] -> 4-Hydroxyalprazolam Glucuronide [cytosol] + H+ [cytosol] | several | - | - | -
ALPZ_4OHtepp: beta-glucuronidase reaction product export 4-Hydroxyalprazolam, periplasmatic | 4-Hydroxyalprazolam [cytosol] -> 4-Hydroxyalprazolam [periplasm] | several | - | - | -
ALPZ_4OHtex: 4-Hydroxyalprazolam diffusion extracellular to periplasm | 4-Hydroxyalprazolam [extracellular space] <-> 4-Hydroxyalprazolam [periplasm] | several | - | - | -
ALPZ_AOH_GLCtex: Alpha-Hydroxyalprazolam Glucuronide diffusion extracellular to periplasm | Alpha-Hydroxyalprazolam Glucuronide [extracellular space] <-> Alpha-Hydroxyalprazolam Glucuronide [periplasm] | several | - | - | -
ALPZ_AOH_GLCt2pp: Glucuronate transport in via proton symport Alpha-Hydroxyalprazolam Glucuronide, periplasmatic | Alpha-Hydroxyalprazolam Glucuronide [periplasm] + H+ [periplasm] -> Alpha-Hydroxyalprazolam Glucuronide [cytosol] + H+ [cytosol] | several | - | - | -
ALPZ_AOHtepp: beta-glucuronidase reaction product export Alpha-Hydroxyalprazolam, periplasmatic | Alpha-Hydroxyalprazolam [cytosol] -> Alpha-Hydroxyalprazolam [periplasm] | several | - | - | -
ALPZ_AOHtex: Alpha-Hydroxyalprazolam diffusion extracellular to periplasm | Alpha-Hydroxyalprazolam [extracellular space] <-> Alpha-Hydroxyalprazolam [periplasm] | several | - | - | -
AM14_GLCtex: Desmethylalfentanil Glucuronide (AM14 Glucuronide) diffusion extracellular to periplasm | Desmethylalfentanil Glucuronide (AM14 Glucuronide) [extracellular space] <-> Desmethylalfentanil Glucuronide (AM14 Glucuronide) [periplasm] | several | - | - | -
AM14_GLCt2pp: Glucuronate transport in via proton symport Desmethylalfentanil Glucuronide (AM14 Glucuronide), periplasmatic | Desmethylalfentanil Glucuronide (AM14 Glucuronide) [periplasm] + H+ [periplasm] -> Desmethylalfentanil Glucuronide (AM14 Glucuronide) [cytosol] + H+ [cytosol] | several | - | - | -
AM14tepp: beta-glucuronidase reaction product export Desmethylalfentanil (AM14), periplasmatic | Desmethylalfentanil (AM14) [cytosol] -> Desmethylalfentanil (AM14) [periplasm] | several | - | - | -
AM14tex: Desmethylalfentanil (AM14) diffusion extracellular to periplasm | Desmethylalfentanil (AM14) [extracellular space] <-> Desmethylalfentanil (AM14) [periplasm] | several | - | - | -
AM1CCStepp: beta-glucuronidase reaction product export AM1c (cyclosporine), periplasmatic | AM1c (cyclosporine) [cytosol] -> AM1c (cyclosporine) [periplasm] | several | - | - | -
AM1CCStex: AM1c (cyclosporine) diffusion extracellular to periplasm | AM1c (cyclosporine) [extracellular space] <-> AM1c (cyclosporine) [periplasm] | several | - | - | -
AM1CGLCtex: AM1c-glucuronide (cyclosporine) diffusion extracellular to periplasm | AM1c-glucuronide (cyclosporine) [extracellular space] <-> AM1c-glucuronide (cyclosporine) [periplasm] | several | - | - | -
AM1CGLCt2pp: Glucuronate transport in via proton symport AM1c-glucuronide (cyclosporine), periplasmatic | AM1c-glucuronide (cyclosporine) [periplasm] + H+ [periplasm] -> AM1c-glucuronide (cyclosporine) [cytosol] + H+ [cytosol] | several | - | - | -
AM5_GLCtex: N-(4-Hydroxyphenyl)Propanamide Glucuronide (AM5 Glucuronide) diffusion extracellular to periplasm | N-(4-Hydroxyphenyl)Propanamide Glucuronide (AM5 Glucuronide) [extracellular space] <-> N-(4-Hydroxyphenyl)Propanamide Glucuronide (AM5 Glucuronide) [periplasm] | several | - | - | -
AM5_GLCt2pp: Glucuronate transport in via proton symport N-(4-Hydroxyphenyl)Propanamide Glucuronide (AM5 Glucuronide), periplasmatic | N-(4-Hydroxyphenyl)Propanamide Glucuronide (AM5 Glucuronide) [periplasm] + H+ [periplasm] -> N-(4-Hydroxyphenyl)Propanamide Glucuronide (AM5 Glucuronide) [cytosol] + H+ [cytosol] | several | - | - | -
AM5tepp: beta-glucuronidase reaction product export N-(4-Hydroxyphenyl)Propanamide (AM5), periplasmatic | N-(4-Hydroxyphenyl)Propanamide (AM5) [cytosol] -> N-(4-Hydroxyphenyl)Propanamide (AM5) [periplasm] | several | - | - | -
AM5tex: N-(4-Hydroxyphenyl)Propanamide (AM5) diffusion extracellular to periplasm | N-(4-Hydroxyphenyl)Propanamide (AM5) [extracellular space] <-> N-(4-Hydroxyphenyl)Propanamide (AM5) [periplasm] | several | - | - | -
AM6_GLCtex: Desmethylnoralfentanil Glucuronide (AM6 Glucuronide) diffusion extracellular to periplasm | Desmethylnoralfentanil Glucuronide (AM6 Glucuronide) [extracellular space] <-> Desmethylnoralfentanil Glucuronide (AM6 Glucuronide) [periplasm] | several | - | - | -
AM6_GLCt2pp: Glucuronate transport in via proton symport Desmethylnoralfentanil Glucuronide (AM6 Glucuronide), periplasmatic | Desmethylnoralfentanil Glucuronide (AM6 Glucuronide) [periplasm] + H+ [periplasm] -> Desmethylnoralfentanil Glucuronide (AM6 Glucuronide) [cytosol] + H+ [cytosol] | several | - | - | -
AM6tepp: beta-glucuronidase reaction product export Desmethylnoralfentanil (AM6), periplasmatic | Desmethylnoralfentanil (AM6) [cytosol] -> Desmethylnoralfentanil (AM6) [periplasm] | several | - | - | -
AM6tex: Desmethylnoralfentanil (AM6) diffusion extracellular to periplasm | Desmethylnoralfentanil (AM6) [extracellular space] <-> Desmethylnoralfentanil (AM6) [periplasm] | several | - | - | -
AMIO_C_GLCtex: Carboxylamiodarone Glucuronide (M19) diffusion extracellular to periplasm | Carboxylamiodarone Glucuronide (M19) [extracellular space] <-> Carboxylamiodarone Glucuronide (M19) [periplasm] | several | - | - | -
AMIO_C_GLCt2pp: Glucuronate transport in via proton symport Carboxylamiodarone Glucuronide (M19), periplasmatic | Carboxylamiodarone Glucuronide (M19) [periplasm] + H+ [periplasm] -> Carboxylamiodarone Glucuronide (M19) [cytosol] + H+ [cytosol] | several | - | - | -
AMIO_Ctepp: beta-glucuronidase reaction product export Carboxylamiodarone (M12), periplasmatic | Carboxylamiodarone (M12) [cytosol] -> Carboxylamiodarone (M12) [periplasm] | several | - | - | -
AMIO_Ctex: Carboxylamiodarone (M12) diffusion extracellular to periplasm | Carboxylamiodarone (M12) [extracellular space] <-> Carboxylamiodarone (M12) [periplasm] | several | - | - | -
AMIO_GLCtex: Amiodarone Glucuronide (M16) diffusion extracellular to periplasm | Amiodarone Glucuronide (M16) [extracellular space] <-> Amiodarone Glucuronide (M16) [periplasm] | several | - | - | -
AMIO_GLCt2pp: Glucuronate transport in via proton symport Amiodarone Glucuronide (M16), periplasmatic | Amiodarone Glucuronide (M16) [periplasm] + H+ [periplasm] -> Amiodarone Glucuronide (M16) [cytosol] + H+ [cytosol] | several | - | - | -
AMIOtepp: beta-glucuronidase reaction product export Amiodarone, periplasmatic | Amiodarone [cytosol] -> Amiodarone [periplasm] | several | - | - | -
AMIOtex: Amiodarone diffusion extracellular to periplasm | Amiodarone [extracellular space] <-> Amiodarone [periplasm] | several | - | - | -
AMNTD_M6_GLCtex: Amantadine M6 Glucuronide diffusion extracellular to periplasm | Amantadine M6 Glucuronide [extracellular space] <-> Amantadine M6 Glucuronide [periplasm] | several | - | - | -
AMNTD_M6_GLCt2pp: Glucuronate transport in via proton symport Amantadine M6 Glucuronide, periplasmatic | Amantadine M6 Glucuronide [periplasm] + H+ [periplasm] -> Amantadine M6 Glucuronide [cytosol] + H+ [cytosol] | several | - | - | -
AMNTD_M6tepp: beta-glucuronidase reaction product export Oxidation Product Of M3 M6, periplasmatic | Oxidation Product Of M3 M6 [cytosol] -> Oxidation Product Of M3 M6 [periplasm] | several | - | - | -
AMNTD_M6tex: Oxidation Product Of M3 M6 diffusion extracellular to periplasm | Oxidation Product Of M3 M6 [extracellular space] <-> Oxidation Product Of M3 M6 [periplasm] | several | - | - | -
AMN_B_GLY_GLCtex: 4-Aminobenzoylglycine Glucuronide diffusion extracellular to periplasm | 4-Aminobenzoylglycine Glucuronide [extracellular space] <-> 4-Aminobenzoylglycine Glucuronide [periplasm] | several | - | - | -
AMN_B_GLY_GLCt2pp: Glucuronate transport in via proton symport 4-Aminobenzoylglycine Glucuronide, periplasmatic | 4-Aminobenzoylglycine Glucuronide [periplasm] + H+ [periplasm] -> 4-Aminobenzoylglycine Glucuronide [cytosol] + H+ [cytosol] | several | - | - | -
AMN_B_GLYtepp: beta-glucuronidase reaction product export 4-Aminobenzoylglycine, periplasmatic | 4-Aminobenzoylglycine [cytosol] -> 4-Aminobenzoylglycine [periplasm] | several | - | - | -
AMN_B_GLYtex: 4-Aminobenzoylglycine diffusion extracellular to periplasm | 4-Aminobenzoylglycine [extracellular space] <-> 4-Aminobenzoylglycine [periplasm] | several | - | - | -
ANZPtex: 7-Amino Nitrozepam diffusion extracellular to periplasm | 7-Amino Nitrozepam [extracellular space] <-> 7-Amino Nitrozepam [periplasm] | several | - | - | -
ARAB_Ltex: L-arabinose diffusion extracellular to periplasm | L-arabinose [extracellular space] <-> L-arabinose [periplasm] | several | - | - | -
ARBabcpp: L-arabinose transport via ABC system, periplasmatic | L-arabinose [periplasm] + ATP [cytosol] + H2O [cytosol] -> ADP [cytosol] + L-arabinose [cytosol] + H+ [cytosol] + phosphate [cytosol] | several | 3.6.3.17 | - | -
ARBTtex: Arbutin diffusion extracellular to periplasm | Arbutin [extracellular space] <-> Arbutin [periplasm] | several | - | - | -
ARBTptspp: arbutin transport via PEP:Pyr PTS, periplasmatic | Arbutin [periplasm] + Phosphoenolpyruvate [cytosol] -> Arbutin 6-phosphate [cytosol] + Pyruvate [cytosol] | several | - | - | -
ARG_Ltex: L-arginine diffusion extracellular to periplasm | L-arginine [extracellular space] <-> L-arginine [periplasm] | several | - | - | -
r1667pp: Y+Lat2 Utilized Transport, periplasmatic | L-arginine [periplasm] + Ornithine [cytosol] <-> L-arginine [cytosol] + Ornithine [periplasm] | several | - | - | -
ORNabcpp: ornithine transport via ABC system, periplasmatic | ATP [cytosol] + H2O [cytosol] + Ornithine [periplasm] -> ADP [cytosol] + H+ [cytosol] + Ornithine [cytosol] + phosphate [cytosol] | several | 3.6.3.21 | - | -
PTRCORNt7pp: putrescine/ornithine antiporter, periplasmatic | Ornithine [cytosol] + Putrescine [periplasm] <-> Ornithine [periplasm] + Putrescine [cytosol] | several | - | - | -
ORNtex: Ornithine diffusion extracellular to periplasm | Ornithine [extracellular space] <-> Ornithine [periplasm] | several | - | - | -
PTRCtex2pp: putrescine excretion (cytosol to extracellular), periplasmatic | Putrescine [cytosol] -> Putrescine [periplasm] | several | - | - | -
PTRCabcpp: Putrescine-ABC transport, periplasmatic | ATP [cytosol] + H2O [cytosol] + Putrescine [periplasm] -> ADP [cytosol] + H+ [cytosol] + phosphate [cytosol] + Putrescine [cytosol] | several | 3.6.3.31 | - | -
PTRCt2pp: putrescine transport in via proton symport, periplasmatic | H+ [periplasm] + Putrescine [periplasm] -> H+ [cytosol] + Putrescine [cytosol] | several | - | - | -
PTRCtex: Putrescine diffusion extracellular to periplasm | Putrescine [extracellular space] <-> Putrescine [periplasm] | several | - | - | -
ASN_Ltex: L-asparagine diffusion extracellular to periplasm | L-asparagine [extracellular space] <-> L-asparagine [periplasm] | several | - | - | -
ASNt2rpp: L-asparagine reversible transport via proton symport, periplasmatic | L-asparagine [periplasm] + H+ [periplasm] <-> L-asparagine [cytosol] + H+ [cytosol] | several | - | - | -
ASO3tex: arsenite diffusion extracellular to periplasm | arsenite [extracellular space] <-> arsenite [periplasm] | several | - | - | -
ASO3tpp: arsenite transport via diffusion, periplasmatic | arsenite [periplasm] <-> arsenite [cytosol] | several | - | - | -
ASO4tex: arsenate diffusion extracellular to periplasm | arsenate [extracellular space] <-> arsenate [periplasm] | several | - | - | -
ASO4tpp: Arsenate transport via permease, periplasmatic | arsenate [periplasm] <-> arsenate [cytosol] | several | - | - | -
ASP_Ltex: L-aspartate diffusion extracellular to periplasm | L-aspartate [extracellular space] <-> L-aspartate [periplasm] | several | - | - | -
ASPabcpp: L-aspartate transport via ABC system, periplasmatic | L-aspartate [periplasm] + ATP [cytosol] + H2O [cytosol] -> ADP [cytosol] + L-aspartate [cytosol] + H+ [cytosol] + phosphate [cytosol] | several | 3.6.3.21 | - | -
ASPt2_2ipp: Aspartate transport via proton symport (2 H) irreversible, periplasmatic | L-aspartate [periplasm] + 2 H+ [periplasm] -> L-aspartate [cytosol] + 2 H+ [cytosol] | several | - | - | -
ASPt2_3pp: L-asparate transport via proton symport (3 H), periplasmatic | L-aspartate [periplasm] + 3 H+ [periplasm] -> L-aspartate [cytosol] + 3 H+ [cytosol] | several | - | - | -
ATVACIDtepp: beta-glucuronidase reaction product export atorvastatin-acid, periplasmatic | atorvastatin-acid [cytosol] -> atorvastatin-acid [periplasm] | several | - | - | -
ATVACIDtex: atorvastatin-acid diffusion extracellular to periplasm | atorvastatin-acid [extracellular space] <-> atorvastatin-acid [periplasm] | several | - | - | -
ATVACYLGLUCtex: atorvastatin-acyl-glucuronide / G2 diffusion extracellular to periplasm | atorvastatin-acyl-glucuronide / G2 [extracellular space] <-> atorvastatin-acyl-glucuronide / G2 [periplasm] | several | - | - | -
ATVACYLGLUCt2pp: Glucuronate transport in via proton symport atorvastatin-acyl-glucuronide / G2, periplasmatic | atorvastatin-acyl-glucuronide / G2 [periplasm] + H+ [periplasm] -> atorvastatin-acyl-glucuronide / G2 [cytosol] + H+ [cytosol] | several | - | - | -
ATVETHGLUCtex: atorvastatin-ether-glucuronide -G1 diffusion extracellular to periplasm | atorvastatin-ether-glucuronide -G1 [extracellular space] <-> atorvastatin-ether-glucuronide -G1 [periplasm] | several | - | - | -
ATVETHGLUCt2pp: Glucuronate transport in via proton symport atorvastatin-ether-glucuronide -G1, periplasmatic | atorvastatin-ether-glucuronide -G1 [periplasm] + H+ [periplasm] -> atorvastatin-ether-glucuronide -G1 [cytosol] + H+ [cytosol] | several | - | - | -
ATVLACGLUCtex: atorvastatin-lactone-ether-glucuronide / G3 diffusion extracellular to periplasm | atorvastatin-lactone-ether-glucuronide / G3 [extracellular space] <-> atorvastatin-lactone-ether-glucuronide / G3 [periplasm] | several | - | - | -
ATVLACGLUCt2pp: Glucuronate transport in via proton symport atorvastatin-lactone-ether-glucuronide / G3, periplasmatic | atorvastatin-lactone-ether-glucuronide / G3 [periplasm] + H+ [periplasm] -> atorvastatin-lactone-ether-glucuronide / G3 [cytosol] + H+ [cytosol] | several | - | - | -
ATVLACtepp: beta-glucuronidase reaction product export atorvastatin-lactone, periplasmatic | atorvastatin-lactone [cytosol] -> atorvastatin-lactone [periplasm] | several | - | - | -
ATVLACtex: atorvastatin-lactone diffusion extracellular to periplasm | atorvastatin-lactone [extracellular space] <-> atorvastatin-lactone [periplasm] | several | - | - | -
BHPM_GLCtex: Bis-(P-Hydroxy-Phenyl)-Pyridyl-2-Methane Glucuronide diffusion extracellular to periplasm | Bis-(P-Hydroxy-Phenyl)-Pyridyl-2-Methane Glucuronide [extracellular space] <-> Bis-(P-Hydroxy-Phenyl)-Pyridyl-2-Methane Glucuronide [periplasm] | several | - | - | -
BHPM_GLCt2pp: Glucuronate transport in via proton symport Bis-(P-Hydroxy-Phenyl)-Pyridyl-2-Methane Glucuronide, periplasmatic | Bis-(P-Hydroxy-Phenyl)-Pyridyl-2-Methane Glucuronide [periplasm] + H+ [periplasm] -> Bis-(P-Hydroxy-Phenyl)-Pyridyl-2-Methane Glucuronide [cytosol] + H+ [cytosol] | several | - | - | -
BHPMtepp: beta-glucuronidase reaction product export (Bis-(P-Hydroxyphenyl)-Pyridyl-2-Methane, periplasmatic | (Bis-(P-Hydroxyphenyl)-Pyridyl-2-Methane [cytosol] -> (Bis-(P-Hydroxyphenyl)-Pyridyl-2-Methane [periplasm] | several | - | - | -
BHPMtex: (Bis-(P-Hydroxyphenyl)-Pyridyl-2-Methane diffusion extracellular to periplasm | (Bis-(P-Hydroxyphenyl)-Pyridyl-2-Methane [extracellular space] <-> (Bis-(P-Hydroxyphenyl)-Pyridyl-2-Methane [periplasm] | several | - | - | -
BILR_355tepp: beta-glucuronidase reaction product export BILR 355, periplasmatic | BILR 355 [cytosol] -> BILR 355 [periplasm] | several | - | - | -
BILR_355tex: BILR 355 diffusion extracellular to periplasm | BILR 355 [extracellular space] <-> BILR 355 [periplasm] | several | - | - | -
BILR_M10tex: BILR M10 diffusion extracellular to periplasm | BILR M10 [extracellular space] <-> BILR M10 [periplasm] | several | - | - | -
BILR_M10t2pp: Glucuronate transport in via proton symport BILR M10, periplasmatic | BILR M10 [periplasm] + H+ [periplasm] -> BILR M10 [cytosol] + H+ [cytosol] | several | - | - | -
BILR_M12tex: BILR M12 diffusion extracellular to periplasm | BILR M12 [extracellular space] <-> BILR M12 [periplasm] | several | - | - | -
BILR_M12t2pp: Glucuronate transport in via proton symport BILR M12, periplasmatic | BILR M12 [periplasm] + H+ [periplasm] -> BILR M12 [cytosol] + H+ [cytosol] | several | - | - | -
BILR_M14tepp: beta-glucuronidase reaction product export BILR M14, periplasmatic | BILR M14 [cytosol] -> BILR M14 [periplasm] | several | - | - | -
BILR_M14tex: BILR M14 diffusion extracellular to periplasm | BILR M14 [extracellular space] <-> BILR M14 [periplasm] | several | - | - | -
BILR_M15tex: BILR M15 diffusion extracellular to periplasm | BILR M15 [extracellular space] <-> BILR M15 [periplasm] | several | - | - | -
BILR_M15t2pp: Glucuronate transport in via proton symport BILR M15, periplasmatic | BILR M15 [periplasm] + H+ [periplasm] -> BILR M15 [cytosol] + H+ [cytosol] | several | - | - | -
BILR_M16tex: BILR M16 diffusion extracellular to periplasm | BILR M16 [extracellular space] <-> BILR M16 [periplasm] | several | - | - | -
BILR_M16t2pp: Glucuronate transport in via proton symport BILR M16, periplasmatic | BILR M16 [periplasm] + H+ [periplasm] -> BILR M16 [cytosol] + H+ [cytosol] | several | - | - | -
BILR_M7tepp: beta-glucuronidase reaction product export BILR M7, periplasmatic | BILR M7 [cytosol] -> BILR M7 [periplasm] | several | - | - | -
BILR_M7tex: BILR M7 diffusion extracellular to periplasm | BILR M7 [extracellular space] <-> BILR M7 [periplasm] | several | - | - | -
BSN_GLCtex: Bosentan Glucuronide diffusion extracellular to periplasm | Bosentan Glucuronide [extracellular space] <-> Bosentan Glucuronide [periplasm] | several | - | - | -
BSN_GLCt2pp: Glucuronate transport in via proton symport Bosentan Glucuronide, periplasmatic | Bosentan Glucuronide [periplasm] + H+ [periplasm] -> Bosentan Glucuronide [cytosol] + H+ [cytosol] | several | - | - | -
BSNtepp: beta-glucuronidase reaction product export Bosentan, periplasmatic | Bosentan [cytosol] -> Bosentan [periplasm] | several | - | - | -
BSNtex: Bosentan diffusion extracellular to periplasm | Bosentan [extracellular space] <-> Bosentan [periplasm] | several | - | - | -
BTNtex: Biotin diffusion extracellular to periplasm | Biotin [extracellular space] <-> Biotin [periplasm] | several | - | - | -
BTNT5rpp: Biotin uptake via permease (reversible), periplasmatic | Biotin [periplasm] <-> Biotin [cytosol] | several | - | - | -
BUTSO3tex: butanesulfonate diffusion extracellular to periplasm | butanesulfonate [extracellular space] <-> butanesulfonate [periplasm] | several | - | - | -
BUTSO3abcpp: butanesulfonate transport via ABC system, periplasmatic | ATP [cytosol] + butanesulfonate [periplasm] + H2O [cytosol] -> ADP [cytosol] + butanesulfonate [cytosol] + H+ [cytosol] + phosphate [cytosol] | several | - | - | -
BZAMt2rpp: Benzamide transport via proton symport, periplasm | Benzamide [periplasm] + H+ [periplasm] <-> Benzamide [cytosol] + H+ [cytosol] | several | - | - | -
BZ_GLCtex: Benzoic Acid Glucuronide diffusion extracellular to periplasm | Benzoic Acid Glucuronide [extracellular space] <-> Benzoic Acid Glucuronide [periplasm] | several | - | - | -
BZ_GLCt2pp: Glucuronate transport in via proton symport Benzoic Acid Glucuronide, periplasmatic | Benzoic Acid Glucuronide [periplasm] + H+ [periplasm] -> Benzoic Acid Glucuronide [cytosol] + H+ [cytosol] | several | - | - | -
BZtepp: beta-glucuronidase reaction product export Benzoate, periplasmatic | benzoate [cytosol] -> benzoate [periplasm] | several | - | - | -
BZtex: benzoate diffusion extracellular to periplasm | benzoate [extracellular space] <-> benzoate [periplasm] | several | - | - | -
C02528tex: chenodeoxycholate diffusion extracellular to periplasm | chenodeoxycholate [extracellular space] <-> chenodeoxycholate [periplasm] | several | - | - | -
BIACt2pp: Bile acid transport, chenodeoxycholate, periplasmatic | chenodeoxycholate [periplasm] + H+ [periplasm] <-> chenodeoxycholate [cytosol] + H+ [cytosol] | several | - | - | -
CA2tex: calcium(2+) diffusion extracellular to periplasm | calcium(2+) [extracellular space] <-> calcium(2+) [periplasm] | several | 3.6.3.8 | - | -
CAt4ipp: Calcium transport via proton antiport, irreversible, periplasmatic | calcium(2+) [periplasm] + H+ [cytosol] -> calcium(2+) [cytosol] + H+ [periplasm] | several | - | - | -
CARIBUPGLU_Stex: S-carboxy ibuprofen glucuronide diffusion extracellular to periplasm | S-carboxy ibuprofen glucuronide [extracellular space] <-> S-carboxy ibuprofen glucuronide [periplasm] | several | - | - | -
CARIBUPGLU_St2pp: Glucuronate transport in via proton symport (in),S-carboxy ibuprofen glucuronide, periplasmatic | S-carboxy ibuprofen glucuronide [periplasm] + H+ [periplasm] -> S-carboxy ibuprofen glucuronide [cytosol] + H+ [cytosol] | several | - | - | -
CARIBUP_Stepp: beta-glucuronidase reaction product export,S-carboxy ibuprofen, periplasmatic | S-carboxy ibuprofen [cytosol] -> S-carboxy ibuprofen [periplasm] | several | - | - | -
CARIBUP_Stex: S-carboxy ibuprofen diffusion extracellular to periplasm | S-carboxy ibuprofen [extracellular space] <-> S-carboxy ibuprofen [periplasm] | several | - | - | -
CBL1tex: Cob(I)alamin diffusion extracellular to periplasm | Cob(I)alamin [extracellular space] <-> Cob(I)alamin [periplasm] | several | - | - | -
CBL1abcpp: Cob(1)alamin transport via ABC system, periplasmatic | ATP [cytosol] + Cob(I)alamin [periplasm] + H2O [cytosol] -> ADP [cytosol] + Cob(I)alamin [cytosol] + H+ [cytosol] + phosphate [cytosol] | several | 3.6.3.33 | - | -
CBl1tepp: Cobalamin secretion, periplasmatic | Cob(I)alamin [cytosol] -> Cob(I)alamin [periplasm] | several | - | - | -
CBL2tex: Cob(II)alamin diffusion extracellular to periplasm | Cob(II)alamin [extracellular space] <-> Cob(II)alamin [periplasm] | several | - | - | -
CBL2abcpp: Cob(II)alamin transport via ABC system, periplasmatic | ATP [cytosol] + Cob(II)alamin [periplasm] + H2O [cytosol] -> ADP [cytosol] + Cob(II)alamin [cytosol] + H+ [cytosol] + phosphate [cytosol] | several | - | - | -
CBZ_GLCtex: Carbamazepine Glucuronide diffusion extracellular to periplasm | Carbamazepine Glucuronide [extracellular space] <-> Carbamazepine Glucuronide [periplasm] | several | - | - | -
CBZ_GLCt2pp: Glucuronate transport in via proton symport Carbamazepine Glucuronide, periplasmatic | Carbamazepine Glucuronide [periplasm] + H+ [periplasm] -> Carbamazepine Glucuronide [cytosol] + H+ [cytosol] | several | - | - | -
CBZtepp: beta-glucuronidase reaction product export Carbamazepine, periplasmatic | Carbamazepine [cytosol] -> Carbamazepine [periplasm] | several | - | - | -
CBZtex: Carbamazepine diffusion extracellular to periplasm | Carbamazepine [extracellular space] <-> Carbamazepine [periplasm] | several | - | - | -
CD2abc1pp: cadmium transport out via ABC system, periplasmatic | ATP [cytosol] + Cadmium [cytosol] + H2O [cytosol] -> ADP [cytosol] + Cadmium [periplasm] + H+ [cytosol] + phosphate [cytosol] | several | - | - | -
CD2tex: Cadmium diffusion extracellular to periplasm | Cadmium [extracellular space] <-> Cadmium [periplasm] | several | - | - | -
CD6168_GLCtex: CD6168 Glucuronide diffusion extracellular to periplasm | CD6168 Glucuronide [extracellular space] <-> CD6168 Glucuronide [periplasm] | several | - | - | -
CD6168_GLCt2pp: Glucuronate transport in via proton symport CD6168 Glucuronide, periplasmatic | CD6168 Glucuronide [periplasm] + H+ [periplasm] -> CD6168 Glucuronide [cytosol] + H+ [cytosol] | several | - | - | -
CD6168tepp: beta-glucuronidase reaction product export CD6168, periplasmatic | CD6168 [cytosol] -> CD6168 [periplasm] | several | - | - | -
CD6168tex: CD6168 diffusion extracellular to periplasm | CD6168 [extracellular space] <-> CD6168 [periplasm] | several | - | - | -
CGLYtex: L-cysteinylglycine diffusion extracellular to periplasm | L-cysteinylglycine [extracellular space] <-> L-cysteinylglycine [periplasm] | several | - | - | -
CGLYabcpp: L-cysteinylglycine transport via ABC system, periplasmatic | ATP [cytosol] + L-cysteinylglycine [periplasm] + H2O [cytosol] -> ADP [cytosol] + L-cysteinylglycine [cytosol] + H+ [cytosol] + phosphate [cytosol] | several | - | - | -
CHLPHNCL_GLCtex: Chloramphenicol 3-Glucuronide diffusion extracellular to periplasm | Chloramphenicol 3-Glucuronide [extracellular space] <-> Chloramphenicol 3-Glucuronide [periplasm] | several | - | - | -
CHLPHNCL_GLCt2pp: Glucuronate transport in via proton symport Chloramphenicol 3-Glucuronide, periplasmatic | Chloramphenicol 3-Glucuronide [periplasm] + H+ [periplasm] -> Chloramphenicol 3-Glucuronide [cytosol] + H+ [cytosol] | several | - | - | -
CHLPHNCLtepp: beta-glucuronidase reaction product export Chloramphenicol, periplasmatic | Chloramphenicol [cytosol] -> Chloramphenicol [periplasm] | several | - | - | -
CHLPHNCLtex: Chloramphenicol diffusion extracellular to periplasm | Chloramphenicol [extracellular space] <-> Chloramphenicol [periplasm] | several | - | - | -
CHOLATEtex: Cholate diffusion extracellular to periplasm | Cholate [extracellular space] <-> Cholate [periplasm] | several | - | - | -
BIACt1pp: Bile acid transport, cholate, periplasmatic | Cholate [periplasm] + H+ [periplasm] <-> Cholate [cytosol] + H+ [cytosol] | several | - | - | -
CHOLtex: Choline diffusion extracellular to periplasm | Choline [extracellular space] <-> Choline [periplasm] | several | - | - | -
CHLt2rpp: choline transport via proton symport, reversible, periplasmatic | Choline [periplasm] + H+ [periplasm] <-> Choline [cytosol] + H+ [cytosol] | several | - | - | -
CITtex: Citrate diffusion extracellular to periplasm | Citrate [extracellular space] <-> Citrate [periplasm] | several | - | - | -
CITt7pp: Citrate transport via succinate antiport, periplasmatic | Citrate [periplasm] + Succinate [cytosol] <-> Citrate [cytosol] + Succinate [periplasm] | several | - | - | -
SUCCt2_2pp: succinate transport via proton symport (2 H), periplasmatic | 2 H+ [periplasm] + Succinate [periplasm] -> 2 H+ [cytosol] + Succinate [cytosol] | several | - | - | -
SUCCtpp: Succinate transport via diffusion, periplasmatic | Succinate [cytosol] <-> Succinate [periplasm] | several | - | - | -
SUCCt2_3pp: Succintate transport via proton symport (3 H), periplasmatic | 3 H+ [periplasm] + Succinate [periplasm] -> 3 H+ [cytosol] + Succinate [cytosol] | several | - | - | -
SUCCtex: Succinate diffusion extracellular to periplasm | Succinate [extracellular space] <-> Succinate [periplasm] | several | - | - | -
CLCXB_C_GLCtex: Carboxycelecoxib Glucuronide diffusion extracellular to periplasm | Carboxycelecoxib Glucuronide [extracellular space] <-> Carboxycelecoxib Glucuronide [periplasm] | several | - | - | -
CLCXB_C_GLCt2pp: Glucuronate transport in via proton symport Carboxycelecoxib Glucuronide, periplasmatic | Carboxycelecoxib Glucuronide [periplasm] + H+ [periplasm] -> Carboxycelecoxib Glucuronide [cytosol] + H+ [cytosol] | several | - | - | -
CLCXB_Ctepp: beta-glucuronidase reaction product export Carboxycelecoxib, periplasmatic | Carboxycelecoxib [cytosol] -> Carboxycelecoxib [periplasm] | several | - | - | -
CLCXB_Ctex: Carboxycelecoxib diffusion extracellular to periplasm | Carboxycelecoxib [extracellular space] <-> Carboxycelecoxib [periplasm] | several | - | - | -
CLCXB_GLCtex: Celecoxib Glucuronide diffusion extracellular to periplasm | Celecoxib Glucuronide [extracellular space] <-> Celecoxib Glucuronide [periplasm] | several | - | - | -
CLCXB_GLCt2pp: Glucuronate transport in via proton symport Celecoxib Glucuronide, periplasmatic | Celecoxib Glucuronide [periplasm] + H+ [periplasm] -> Celecoxib Glucuronide [cytosol] + H+ [cytosol] | several | - | - | -
CLCXBtepp: beta-glucuronidase reaction product export Celecoxib, periplasmatic | Celecoxib [cytosol] -> Celecoxib [periplasm] | several | - | - | -
CLCXBtex: Celecoxib diffusion extracellular to periplasm | Celecoxib [extracellular space] <-> Celecoxib [periplasm] | several | - | - | -
CLOBI_Ctepp: beta-glucuronidase reaction product export Clopidogrel Carboxylic Acid, periplasmatic | Clopidogrel Carboxylic Acid [cytosol] -> Clopidogrel Carboxylic Acid [periplasm] | several | - | - | -
CLOBI_Ctex: Clopidogrel Carboxylic Acid diffusion extracellular to periplasm | Clopidogrel Carboxylic Acid [extracellular space] <-> Clopidogrel Carboxylic Acid [periplasm] | several | - | - | -
CLOBI_GLCtex: Clopidogrel Acyl-Beta-D-Glucuronide diffusion extracellular to periplasm | Clopidogrel Acyl-Beta-D-Glucuronide [extracellular space] <-> Clopidogrel Acyl-Beta-D-Glucuronide [periplasm] | several | - | - | -
CLOBI_GLCt2pp: Glucuronate transport in via proton symport Clopidogrel Acyl-Beta-D-Glucuronide, periplasmatic | Clopidogrel Acyl-Beta-D-Glucuronide [periplasm] + H+ [periplasm] -> Clopidogrel Acyl-Beta-D-Glucuronide [cytosol] + H+ [cytosol] | several | - | - | -
CLtex: Chloride diffusion extracellular to periplasm | Chloride [extracellular space] <-> Chloride [periplasm] | several | - | - | -
r2137pp: Major Facilitator(MFS) TCDB:2.A.1.14.6, periplasmatic | Chloride [periplasm] <-> Chloride [cytosol] | several | - | - | -
CO2tex: carbon dioxide diffusion extracellular to periplasm | CO2 [extracellular space] <-> CO2 [periplasm] | several | - | - | -
CO2tpp: CO2 Transporter via Diffusion, periplasmatic | CO2 [periplasm] <-> CO2 [cytosol] | several | - | - | -
COBALT2tex: Co2+ diffusion extracellular to periplasm | Co2+ [extracellular space] <-> Co2+ [periplasm] | several | - | - | -
COBALTt5pp: cobalt transport in/out via permease (no H+), periplasmatic | Co2+ [cytosol] <-> Co2+ [periplasm] | several | - | - | -
CRNtex: L-Carnitine diffusion extracellular to periplasm | L-Carnitine [extracellular space] <-> L-Carnitine [periplasm] | several | - | - | -
CRNt7pp: Carnitine/butyrobetaine antiporter, periplasmatic | L-Carnitine [periplasm] + gamma-butyrobetaine [cytosol] <-> L-Carnitine [cytosol] + gamma-butyrobetaine [periplasm] | several | - | - | -
GBBTNtex: gamma-butyrobetaine diffusion extracellular to periplasm | gamma-butyrobetaine [extracellular space] <-> gamma-butyrobetaine [periplasm] | several | - | - | -
CRVSM1tepp: beta-glucuronidase reaction product export cerivastatin-M1, periplasmatic | cerivastatin-M1 [cytosol] -> cerivastatin-M1 [periplasm] | several | - | - | -
CRVSM1tex: cerivastatin-M1 diffusion extracellular to periplasm | cerivastatin-M1 [extracellular space] <-> cerivastatin-M1 [periplasm] | several | - | - | -
CRVSM23tepp: beta-glucuronidase reaction product export cerivastatin-M23, periplasmatic | cerivastatin-M23 [cytosol] -> cerivastatin-M23 [periplasm] | several | - | - | -
CRVSM23tex: cerivastatin-M23 diffusion extracellular to periplasm | cerivastatin-M23 [extracellular space] <-> cerivastatin-M23 [periplasm] | several | - | - | -
CSNtex: cytosine diffusion extracellular to periplasm | cytosine [extracellular space] <-> cytosine [periplasm] | several | - | - | -
CSNt2pp: cytosine transport in via proton symport, periplasmatic | cytosine [periplasm] + H+ [periplasm] -> cytosine [cytosol] + H+ [cytosol] | several | - | - | -
CTBTtex: crotonobetaine diffusion extracellular to periplasm | crotonobetaine [extracellular space] <-> crotonobetaine [periplasm] | several | - | - | -
CTBTtpp: Crotonobetaine transport, periplasmatic | crotonobetaine [cytosol] -> crotonobetaine [periplasm] | several | - | - | -
CU2tex: Cu2+ diffusion extracellular to periplasm | Cu2+ [extracellular space] <-> Cu2+ [periplasm] | several | - | - | -
Cuabcpp: Copper transport via ABC system, periplasmatic | ATP [cytosol] + Cu2+ [periplasm] + H2O [cytosol] -> ADP [cytosol] + Cu2+ [cytosol] + H+ [cytosol] + phosphate [cytosol] | several | - | - | -
Cut1pp: Copper export via ATPase, periplasmatic | ATP [cytosol] + Cu2+ [cytosol] + H2O [cytosol] -> ADP [cytosol] + Cu2+ [periplasm] + H+ [cytosol] + phosphate [cytosol] | several | - | - | -
CVM1GLUCtex: cerivastatin-M1-glucuronide diffusion extracellular to periplasm | cerivastatin-M1-glucuronide [extracellular space] <-> cerivastatin-M1-glucuronide [periplasm] | several | - | - | -